ecModel_batch (SysBioChalmers/EnzymeConstrained_humanModels): Valine, leucine, and isoleucine metabolism
Organism: Homo sapiens
91 reactions and 37 genes.

reaction | equation | compartment | EC | gene rule | PMID
(No1) | AKG [cytosol] + valine [cytosol] + 2.2474e-07 prot_P54687 [extracellular] -> 3-methyl-2-oxobutyrate [cytosol] + glutamate [cytosol] | several | - | BCAT1 | -
Formation of 2-Hydroxy-Isovalerate (arm) | 3-methyl-2-oxobutyrate + H+ + NADH -> pmet_2HIVc | cytosol | - | (LDHB and LDHA) or LDHB or LDHA or UEVLD | -
Formation of 2-Hydroxy-Isovalerate (No1) | 1.0415e-06 prot_P07195 [extracellular] + 1.0415e-06 prot_P00338 [extracellular] + pmet_2HIVc [cytosol] -> NAD+ [cytosol] + 2-Hydroxy-Isovalerate [cytosol] | several | - | LDHB and LDHA | -
Formation of 2-Hydroxy-Isovalerate (reversible) (arm) | NAD+ + 2-Hydroxy-Isovalerate -> pmet_2HIVc_REV | cytosol | - | (LDHB and LDHA) or LDHB or LDHA or UEVLD | -
Formation of 2-Hydroxy-Isovalerate (reversible) (No1) | 4.6296e-06 prot_P07195 [extracellular] + 4.6296e-06 prot_P00338 [extracellular] + pmet_2HIVc_REV [cytosol] -> 3-methyl-2-oxobutyrate [cytosol] + H+ [cytosol] + NADH [cytosol] | several | - | LDHB and LDHA | -
Formation of 2-Hydroxy-Isovalerate (reversible) (No2) | 4.6296e-06 prot_P07195 [extracellular] + pmet_2HIVc_REV [cytosol] -> 3-methyl-2-oxobutyrate [cytosol] + H+ [cytosol] + NADH [cytosol] | several | - | LDHB | -
Formation of 2-Hydroxy-Isovalerate (reversible) (No3) | 4.6296e-06 prot_P00338 [extracellular] + pmet_2HIVc_REV [cytosol] -> 3-methyl-2-oxobutyrate [cytosol] + H+ [cytosol] + NADH [cytosol] | several | - | LDHA | -
Formation of 2-Hydroxy-Isovalerate (reversible) (No4) | 4.6296e-06 prot_Q8IX04 [extracellular] + pmet_2HIVc_REV [cytosol] -> 3-methyl-2-oxobutyrate [cytosol] + H+ [cytosol] + NADH [cytosol] | several | - | UEVLD | -
Formation of 2-Hydroxy-Isovalerate (No2) | 1.0415e-06 prot_P07195 [extracellular] + pmet_2HIVc [cytosol] -> NAD+ [cytosol] + 2-Hydroxy-Isovalerate [cytosol] | several | - | LDHB | -
Formation of 2-Hydroxy-Isovalerate (No3) | 1.0415e-06 prot_P00338 [extracellular] + pmet_2HIVc [cytosol] -> NAD+ [cytosol] + 2-Hydroxy-Isovalerate [cytosol] | several | - | LDHA | -
Formation of 2-Hydroxy-Isovalerate (No4) | 1.0415e-06 prot_Q8IX04 [extracellular] + pmet_2HIVc [cytosol] -> NAD+ [cytosol] + 2-Hydroxy-Isovalerate [cytosol] | several | - | UEVLD | -
(No1) | AKG [cytosol] + isoleucine [cytosol] + 2.2474e-07 prot_P54687 [extracellular] -> 2-oxo-3-methylvalerate [cytosol] + glutamate [cytosol] | several | - | BCAT1 | -
Formation of 2-Hydroxy-3-Methyl-Valerate (arm) | 2-oxo-3-methylvalerate + H+ + NADH -> pmet_2H3MVc | cytosol | - | (LDHB and LDHA) or LDHB or LDHA or UEVLD | -
Formation of 2-Hydroxy-3-Methyl-Valerate (No1) | 1.0415e-06 prot_P07195 [extracellular] + 1.0415e-06 prot_P00338 [extracellular] + pmet_2H3MVc [cytosol] -> NAD+ [cytosol] + 2-Hydroxy-3-Methyl-Valerate [cytosol] | several | - | LDHB and LDHA | -
Formation of 2-Hydroxy-3-Methyl-Valerate (reversible) (arm) | NAD+ + 2-Hydroxy-3-Methyl-Valerate -> pmet_2H3MVc_REV | cytosol | - | (LDHB and LDHA) or LDHB or LDHA or UEVLD | -
Formation of 2-Hydroxy-3-Methyl-Valerate (reversible) (No1) | 4.6296e-06 prot_P07195 [extracellular] + 4.6296e-06 prot_P00338 [extracellular] + pmet_2H3MVc_REV [cytosol] -> 2-oxo-3-methylvalerate [cytosol] + H+ [cytosol] + NADH [cytosol] | several | - | LDHB and LDHA | -
Formation of 2-Hydroxy-3-Methyl-Valerate (reversible) (No2) | 4.6296e-06 prot_P07195 [extracellular] + pmet_2H3MVc_REV [cytosol] -> 2-oxo-3-methylvalerate [cytosol] + H+ [cytosol] + NADH [cytosol] | several | - | LDHB | -
Formation of 2-Hydroxy-3-Methyl-Valerate (reversible) (No3) | 4.6296e-06 prot_P00338 [extracellular] + pmet_2H3MVc_REV [cytosol] -> 2-oxo-3-methylvalerate [cytosol] + H+ [cytosol] + NADH [cytosol] | several | - | LDHA | -
Formation of 2-Hydroxy-3-Methyl-Valerate (reversible) (No4) | 4.6296e-06 prot_Q8IX04 [extracellular] + pmet_2H3MVc_REV [cytosol] -> 2-oxo-3-methylvalerate [cytosol] + H+ [cytosol] + NADH [cytosol] | several | - | UEVLD | -
Formation of 2-Hydroxy-3-Methyl-Valerate (No2) | 1.0415e-06 prot_P07195 [extracellular] + pmet_2H3MVc [cytosol] -> NAD+ [cytosol] + 2-Hydroxy-3-Methyl-Valerate [cytosol] | several | - | LDHB | -
Formation of 2-Hydroxy-3-Methyl-Valerate (No3) | 1.0415e-06 prot_P00338 [extracellular] + pmet_2H3MVc [cytosol] -> NAD+ [cytosol] + 2-Hydroxy-3-Methyl-Valerate [cytosol] | several | - | LDHA | -
Formation of 2-Hydroxy-3-Methyl-Valerate (No4) | 1.0415e-06 prot_Q8IX04 [extracellular] + pmet_2H3MVc [cytosol] -> NAD+ [cytosol] + 2-Hydroxy-3-Methyl-Valerate [cytosol] | several | - | UEVLD | -
(arm) | 2-methyl-3-oxopropanoate + H2O + NAD+ -> pmet_HMR_4797 | cytosol | - | ALDH3A2 or ALDH1B1 or ALDH9A1 | -
(No1) | 7.9365e-05 prot_P51648 [extracellular] + pmet_HMR_4797 [cytosol] -> 2 H+ [cytosol] + methylmalonate [cytosol] + NADH [cytosol] | several | - | ALDH3A2 | -
(No2) | 7.9365e-05 prot_P30837 [extracellular] + pmet_HMR_4797 [cytosol] -> 2 H+ [cytosol] + methylmalonate [cytosol] + NADH [cytosol] | several | - | ALDH1B1 | -
(No3) | 7.9365e-05 prot_P49189 [extracellular] + pmet_HMR_4797 [cytosol] -> 2 H+ [cytosol] + methylmalonate [cytosol] + NADH [cytosol] | several | - | ALDH9A1 | -
(No1) | AKG [cytosol] + leucine [cytosol] + 2.2474e-07 prot_P54687 [extracellular] -> 4-methyl-2-oxopentanoate [cytosol] + glutamate [cytosol] | several | - | BCAT1 | -
(No1) | 2-methyl-3-oxopropanoate [cytosol] + H2O [cytosol] + O2 [cytosol] + 9.2593e-06 prot_Q06278 [extracellular] -> H+ [cytosol] + H2O2 [cytosol] + methylmalonate [cytosol] | several | - | AOX1 | -
(No1) | 2-methylacetoacetyl-CoA [mitochondria] + CoA [mitochondria] + 1.8769e-05 prot_P40939 [extracellular] + 1.8769e-05 prot_P42765 [extracellular] + 1.8769e-05 prot_P55084 [extracellular] -> acetyl-CoA [mitochondria] + propanoyl-CoA [mitochondria] | several | - | HADHA and HADHB and ACAA2 | -
(No1) | ATP [mitochondria] + HCO3- [mitochondria] + propanoyl-CoA [mitochondria] + 0.00013889 prot_P05165 [extracellular] + 0.00013889 prot_P05166 [extracellular] -> ADP [mitochondria] + H+ [mitochondria] + methylmalonyl-CoA [mitochondria] + Pi [mitochondria] | several | - | PCCB and PCCA | -
(No1) | methylmalonyl-CoA [mitochondria] + 1.1574e-06 prot_Q96PE7 [extracellular] -> (R)-methylmalonyl-CoA [mitochondria] | several | - | MCEE | -
(No1) | (R)-methylmalonyl-CoA [mitochondria] + 7.0323e-05 prot_P22033 [extracellular] -> succinyl-CoA [mitochondria] | several | - | MMUT | -
(No1) | propanoyl-CoA [mitochondria] + ubiquinone [mitochondria] + 1.4468e-05 prot_P11310 [extracellular] -> acrylyl-CoA [mitochondria] + ubiquinol [mitochondria] | several | - | ACADM | -
(arm) | AMP + H+ + propanoyl-CoA -> pmet_HMR_3796 | mitochondria | - | ACSS2 or ACSS1 | -
(No1) | 2.9551e-08 prot_Q9NR19 [extracellular] + pmet_HMR_3796 [mitochondria] -> CoA [mitochondria] + propinol adenylate [mitochondria] | several | - | ACSS2 | -
(reversible) (arm) | CoA + propinol adenylate -> pmet_HMR_3796_REV | mitochondria | - | ACSS2 or ACSS1 | -
(reversible) (No1) | 1.917e-06 prot_Q9NR19 [extracellular] + pmet_HMR_3796_REV [mitochondria] -> AMP [mitochondria] + H+ [mitochondria] + propanoyl-CoA [mitochondria] | several | - | ACSS2 | -
(reversible) (No2) | 1.917e-06 prot_Q9NUB1 [extracellular] + pmet_HMR_3796_REV [mitochondria] -> AMP [mitochondria] + H+ [mitochondria] + propanoyl-CoA [mitochondria] | several | - | ACSS1 | -
(No2) | 2.9551e-08 prot_Q9NUB1 [extracellular] + pmet_HMR_3796 [mitochondria] -> CoA [mitochondria] + propinol adenylate [mitochondria] | several | - | ACSS1 | -
(No1) | AKG [mitochondria] + valine [mitochondria] + 2.2474e-07 prot_O15382 [extracellular] -> 3-methyl-2-oxobutyrate [mitochondria] + glutamate [mitochondria] | several | - | BCAT2 | -
(No1) | 3-methyl-2-oxobutyrate [mitochondria] + CoA [mitochondria] + NAD+ [mitochondria] + 2.9551e-05 prot_P12694 [extracellular] + 2.9551e-05 prot_P21953 [extracellular] + 2.9551e-05 prot_Q6ZNR0 [extracellular] -> CO2 [mitochondria] + isobutyryl-CoA [mitochondria] + NADH [mitochondria] | several | - | BCKDHB and TMEM91 and BCKDHA | -
(arm) | isobutyryl-CoA + ubiquinone -> pmet_HMR_3751 | mitochondria | - | ACADS or ACADSB | -
(No1) | 6.825e-06 prot_P16219 [extracellular] + pmet_HMR_3751 [mitochondria] -> methacrylyl-CoA [mitochondria] + ubiquinol [mitochondria] | several | - | ACADS | -
(No1) | H2O [mitochondria] + methacrylyl-CoA [mitochondria] + 4.9017e-08 prot_P30084 [extracellular] + 4.9017e-08 prot_P40939 [extracellular] + 4.9017e-08 prot_Q08426 [extracellular] -> 3-hydroxyisobutyryl-CoA [mitochondria] | several | - | HADHA and EHHADH and ECHS1 | -
(No1) | 3-hydroxyisobutyryl-CoA [mitochondria] + H2O [mitochondria] + 3.1211e-06 prot_Q6NVY1 [extracellular] -> 3-hydroxyisobutyrate [mitochondria] + CoA [mitochondria] + H+ [mitochondria] | several | - | HIBCH | -
(arm) | 3-hydroxyisobutyrate + NAD+ -> pmet_HMR_3757 | mitochondria | - | HSD17B10 or HIBADH or HADH | -
(No1) | 1.5288e-07 prot_Q99714 [extracellular] + pmet_HMR_3757 [mitochondria] -> 2-methyl-3-oxopropanoate [mitochondria] + H+ [mitochondria] + NADH [mitochondria] | several | - | HSD17B10 | -
(No1) | 2-methyl-3-oxopropanoate [mitochondria] + CoA [mitochondria] + NAD+ [mitochondria] + 2.2046e-05 prot_Q02252 [extracellular] -> (R)-methylmalonyl-CoA [mitochondria] + H+ [mitochondria] + NADH [mitochondria] | several | - | ALDH6A1 | -
(No1) | 2-methyl-3-oxopropanoate [mitochondria] + CoA [mitochondria] + NAD+ [mitochondria] + 2.2046e-05 prot_Q02252 [extracellular] -> CO2 [mitochondria] + NADH [mitochondria] + propanoyl-CoA [mitochondria] | several | - | ALDH6A1 | -
(No1) | 2-methyl-3-oxopropanoate [mitochondria] + glutamate [mitochondria] + 9.5238e-06 prot_P80404 [extracellular] -> AKG [mitochondria] + L-3-amino-isobutanoate [mitochondria] | several | - | ABAT | -
(No1) | AKG [mitochondria] + isoleucine [mitochondria] + 2.2474e-07 prot_O15382 [extracellular] -> 2-oxo-3-methylvalerate [mitochondria] + glutamate [mitochondria] | several | - | BCAT2 | -
(No1) | 2-oxo-3-methylvalerate [mitochondria] + H+ [mitochondria] + lipoamide [mitochondria] + 2.9551e-05 prot_P12694 [extracellular] + 2.9551e-05 prot_P21953 [extracellular] + 2.9551e-05 prot_Q6ZNR0 [extracellular] -> CO2 [mitochondria] + S-(2-methylbutanoyl)-dihydrolipoamide [mitochondria] | several | - | BCKDHB and TMEM91 and BCKDHA | -
(No1) | CoA [mitochondria] + S-(2-methylbutanoyl)-dihydrolipoamide [mitochondria] + 6.2749e-06 prot_P11182 [extracellular] -> 2-methylbutyryl-CoA [mitochondria] + dihydrolipoamide [mitochondria] | several | - | DBT | -
(arm) | 2-methylbutyryl-CoA + ubiquinone -> pmet_HMR_3783 | mitochondria | - | ACADS or ACADSB | -
(No1) | 6.825e-06 prot_P16219 [extracellular] + pmet_HMR_3783 [mitochondria] -> tiglyl-CoA [mitochondria] + ubiquinol [mitochondria] | several | - | ACADS | -
(No1) | H2O [mitochondria] + tiglyl-CoA [mitochondria] + 4.9017e-08 prot_P30084 [extracellular] + 4.9017e-08 prot_P40939 [extracellular] + 4.9017e-08 prot_Q08426 [extracellular] -> (S)-3-hydroxy-2-methylbutyryl-CoA [mitochondria] | several | - | HADHA and EHHADH and ECHS1 | -
(arm) | (S)-3-hydroxy-2-methylbutyryl-CoA + NAD+ -> pmet_HMR_3823 | mitochondria | - | HSD17B10 or HADH | -
(No1) | 1.5288e-07 prot_Q99714 [extracellular] + pmet_HMR_3823 [mitochondria] -> 2-methylacetoacetyl-CoA [mitochondria] + H+ [mitochondria] + NADH [mitochondria] | several | - | HSD17B10 | -
(reversible) (arm) | 2-methylacetoacetyl-CoA + H+ + NADH -> pmet_HMR_3823_REV | mitochondria | - | HSD17B10 or HADH | -
(reversible) (No1) | 5.4466e-07 prot_Q99714 [extracellular] + pmet_HMR_3823_REV [mitochondria] -> (S)-3-hydroxy-2-methylbutyryl-CoA [mitochondria] + NAD+ [mitochondria] | several | - | HSD17B10 | -
(reversible) (No2) | 5.4466e-07 prot_Q16836 [extracellular] + pmet_HMR_3823_REV [mitochondria] -> (S)-3-hydroxy-2-methylbutyryl-CoA [mitochondria] + NAD+ [mitochondria] | several | - | HADH | -
(No2) | 1.5288e-07 prot_Q16836 [extracellular] + pmet_HMR_3823 [mitochondria] -> 2-methylacetoacetyl-CoA [mitochondria] + H+ [mitochondria] + NADH [mitochondria] | several | - | HADH | -
(reversible) (arm) | tiglyl-CoA + ubiquinol -> pmet_HMR_3783_REV | mitochondria | - | ACADS or ACADSB | -
(reversible) (No1) | 6.825e-06 prot_P16219 [extracellular] + pmet_HMR_3783_REV [mitochondria] -> 2-methylbutyryl-CoA [mitochondria] + ubiquinone [mitochondria] | several | - | ACADS | -
(reversible) (No2) | 6.825e-06 prot_P45954 [extracellular] + pmet_HMR_3783_REV [mitochondria] -> 2-methylbutyryl-CoA [mitochondria] + ubiquinone [mitochondria] | several | - | ACADSB | -
(No2) | 6.825e-06 prot_P45954 [extracellular] + pmet_HMR_3783 [mitochondria] -> tiglyl-CoA [mitochondria] + ubiquinol [mitochondria] | several | - | ACADSB | -
(reversible) (No1) | dihydrolipoamide [mitochondria] + isobutyryl-CoA [mitochondria] + 6.2749e-06 prot_P11182 [extracellular] -> CoA [mitochondria] + S-(2-methylpropanoyl)-dihydrolipoamide [mitochondria] | several | - | DBT | -
(No1) | CoA [mitochondria] + S-(2-methylpropanoyl)-dihydrolipoamide [mitochondria] + 6.2749e-06 prot_P11182 [extracellular] -> dihydrolipoamide [mitochondria] + isobutyryl-CoA [mitochondria] | several | - | DBT | -
(No1) | 2-oxo-3-methylvalerate [mitochondria] + CoA [mitochondria] + NAD+ [mitochondria] + 2.9551e-05 prot_P12694 [extracellular] + 2.9551e-05 prot_P21953 [extracellular] + 2.9551e-05 prot_Q6ZNR0 [extracellular] -> 2-methylbutyryl-CoA [mitochondria] + CO2 [mitochondria] + NADH [mitochondria] | several | - | BCKDHB and TMEM91 and BCKDHA | -
(No1) | 2-methyl-3-oxopropanoate [mitochondria] + glutamate [mitochondria] + 9.5238e-06 prot_P80404 [extracellular] -> AKG [mitochondria] + D-3-amino-isobutanoate [mitochondria] | several | - | ABAT | -
(No1) | AKG [mitochondria] + leucine [mitochondria] + 2.2474e-07 prot_O15382 [extracellular] -> 4-methyl-2-oxopentanoate [mitochondria] + glutamate [mitochondria] | several | - | BCAT2 | -
(No1) | 4-methyl-2-oxopentanoate [mitochondria] + H+ [mitochondria] + lipoamide [mitochondria] + 2.9551e-05 prot_P12694 [extracellular] + 2.9551e-05 prot_P21953 [extracellular] + 2.9551e-05 prot_Q6ZNR0 [extracellular] -> CO2 [mitochondria] + S-(3-methylbutanoyl)-dihydrolipoamide [mitochondria] | several | - | BCKDHB and TMEM91 and BCKDHA | -
(No1) | CoA [mitochondria] + S-(3-methylbutanoyl)-dihydrolipoamide [mitochondria] + 6.2749e-06 prot_P11182 [extracellular] -> dihydrolipoamide [mitochondria] + isovaleryl-CoA [mitochondria] | several | - | DBT | -
(reversible) (No1) | isovaleryl-CoA [mitochondria] + ubiquinone [mitochondria] + 2.7778e-05 prot_P26440 [extracellular] -> 3-methylcrotonyl-CoA [mitochondria] + ubiquinol [mitochondria] | several | - | IVD | -
(No1) | 3-methylcrotonyl-CoA [mitochondria] + ubiquinol [mitochondria] + 2.7778e-05 prot_P26440 [extracellular] -> isovaleryl-CoA [mitochondria] + ubiquinone [mitochondria] | several | - | IVD | -
(No1) | 3-methylcrotonyl-CoA [mitochondria] + ATP [mitochondria] + HCO3- [mitochondria] + 6.9444e-05 prot_Q96RQ3 [extracellular] + 6.9444e-05 prot_Q9HCC0 [extracellular] -> 3-methylglutaconyl-CoA [mitochondria] + ADP [mitochondria] + H+ [mitochondria] + Pi [mitochondria] | several | - | MCCC1 and MCCC2 | -
(No1) | 3-methylglutaconyl-CoA [mitochondria] + H2O [mitochondria] + 2.0129e-06 prot_Q13825 [extracellular] -> HMG-CoA [mitochondria] | several | - | AUH | -
(reversible) (No1) | HMG-CoA [mitochondria] + 4.085e-05 prot_Q13825 [extracellular] -> 3-methylglutaconyl-CoA [mitochondria] + H2O [mitochondria] | several | - | AUH | -
(No1) | 4-methyl-2-oxopentanoate [mitochondria] + CoA [mitochondria] + NAD+ [mitochondria] + 2.9551e-05 prot_P12694 [extracellular] + 2.9551e-05 prot_P21953 [extracellular] + 2.9551e-05 prot_Q6ZNR0 [extracellular] -> CO2 [mitochondria] + isovaleryl-CoA [mitochondria] + NADH [mitochondria] | several | - | BCKDHB and TMEM91 and BCKDHA | -
(reversible) (No1) | AKG [mitochondria] + L-3-amino-isobutanoate [mitochondria] + 9.5238e-06 prot_P80404 [extracellular] -> 2-methyl-3-oxopropanoate [mitochondria] + glutamate [mitochondria] | several | - | ABAT | -
(arm) | 2-methyl-3-oxopropanoate + H2O + NAD+ -> pmet_HMR_3759 | mitochondria | - | ALDH3A2 or ALDH1B1 or AOX1 or ALDH9A1 | -
(No1) | 7.9365e-05 prot_P51648 [extracellular] + pmet_HMR_3759 [mitochondria] -> 2 H+ [mitochondria] + methylmalonate [mitochondria] + NADH [mitochondria] | several | - | ALDH3A2 | -
(No1) | CoA [mitochondria] + H+ [mitochondria] + methylmalonate [mitochondria] + 2.2046e-05 prot_Q02252 [extracellular] -> (R)-methylmalonyl-CoA [mitochondria] + H2O [mitochondria] | several | - | ALDH6A1 | -
(No2) | 7.9365e-05 prot_P30837 [extracellular] + pmet_HMR_3759 [mitochondria] -> 2 H+ [mitochondria] + methylmalonate [mitochondria] + NADH [mitochondria] | several | - | ALDH1B1 | -
(No3) | pmet_HMR_3759 [mitochondria] + 9.2593e-06 prot_Q06278 [extracellular] -> 2 H+ [mitochondria] + methylmalonate [mitochondria] + NADH [mitochondria] | several | - | AOX1 | -
(No4) | 7.9365e-05 prot_P49189 [extracellular] + pmet_HMR_3759 [mitochondria] -> 2 H+ [mitochondria] + methylmalonate [mitochondria] + NADH [mitochondria] | several | - | ALDH9A1 | -
(reversible) (No1) | AKG [mitochondria] + D-3-amino-isobutanoate [mitochondria] + 9.5238e-06 prot_P80404 [extracellular] -> 2-methyl-3-oxopropanoate [mitochondria] + glutamate [mitochondria] | several | - | ABAT | -
(No2) | pmet_HMR_3757 [mitochondria] + 1.8396e-05 prot_P31937 [extracellular] -> 2-methyl-3-oxopropanoate [mitochondria] + H+ [mitochondria] + NADH [mitochondria] | several | - | HIBADH | -
(No3) | 1.5288e-07 prot_Q16836 [extracellular] + pmet_HMR_3757 [mitochondria] -> 2-methyl-3-oxopropanoate [mitochondria] + H+ [mitochondria] + NADH [mitochondria] | several | - | HADH | -
(No2) | 6.825e-06 prot_P45954 [extracellular] + pmet_HMR_3751 [mitochondria] -> methacrylyl-CoA [mitochondria] + ubiquinol [mitochondria] | several | - | ACADSB | -
(No1) | 3-methyl-2-oxobutyrate [mitochondria] + H+ [mitochondria] + lipoamide [mitochondria] + 2.9551e-05 prot_P12694 [extracellular] + 2.9551e-05 prot_P21953 [extracellular] + 2.9551e-05 prot_Q6ZNR0 [extracellular] -> CO2 [mitochondria] + S-(2-methylpropanoyl)-dihydrolipoamide [mitochondria] | several | - | BCKDHB and TMEM91 and BCKDHA | -